44275.5 (emmamglass/PATHGENN): Glyoxylate and dicarboxylate metabolism
Organism: Leptospira interrogans serovar Copenhageni
9 reactions and 16 genes.
The model file names no subsystems; reactions are grouped by the subsystem or pathway that their identifiers have in BiGG, VMH, KEGG or MetaCyc, so a group may be only a fragment of its pathway.
Gene identifiers with a prefix, such as lil:LA_1859, appear to be sequence matches in KEGG and can belong to other species.

1. CAT (rxn31381_c), EC 1.11.1.21, 1.11.1.6
   2 H2O2 => 2 H2O + O2  (cytosol)
   Genes: lil:LA_1859 or sauo:BV401_39280

2. Aminomethyltransferase (rxn19763_c), EC 1.4.4.2, 1.8.1.4, 2.1.2.10
   Glycine + NAD + Tetrahydrofolate <=> NADH + CO2 + NH3 + 5-10-Methylenetetrahydrofolate  (cytosol)
   Genes: lic:LIC_11803 or lil:LA_0362 or lic:LIC_11159 or lil:LA_0361 or lic:LIC_10309 or lic:LIC_12475

3. (3R)-3-Hydroxybutanoyl-CoA hydro-lyase (rxn30763_c), EC 4.2.1.55
   (R)-3-Hydroxybutanoyl-CoA <=> H2O + Crotonyl-CoA  (cytosol)
   Genes: lie:LIF_A3279

4. Ethylmalonyl-Coa:Nadp+ Oxidoreductase (Decarboxylating) (rxn16150_c), EC 1.3.1.85
   Ethylmalonyl-CoA + NADP <=> NADPH + CO2 + Crotonyl-CoA  (cytosol)
   Genes: lil:LA_0296

5. Phosphoglycolate Phosphatase, Glyoxysomal (rxn35247_c), EC 3.1.3.18
   2-Phosphoglycolate + H2O => Phosphate + Glycolate  (cytosol)
   Genes: roo:G5S37_20100 or lil:LA_2702

6. (S)-2-Hydroxy-Acid Oxidase (rxn34231_c), EC 1.1.3.15
   O2 + Glycolate => H2O2 + Glyoxalate  (cytosol)
   Genes: cbut:ATN24_11095

7. rxn03440 (rxn03440_c), EC 4.2.1.148
   L-erythro-3-Methylmalyl-CoA <=> Mesaconyl-CoA + H2O  (cytosol)
   Genes: lic:LIC_11359

8. Nad+ Oxidoreductase (rxn33328_c), EC 1.17.1.9, 1.2.1.2
   NAD + Formate => NADH + CO2  (cytosol)
   Genes: colw:A3Q33_18170

9. (2R)-ethylmalonyl-CoA CoA-carbonylmutase (rxn16151_c), EC 5.4.99.63
   (2R)-ethylmalonyl-CoA <=> (2S)-Methylsuccinyl-CoA  (cytosol)
   Genes: lil:LB_074